# Fructose and mannose metabolism - Streptococcus suis JS14 (serotype 14)
KEGG pathway sui00051
Organism: Streptococcus suis JS14 (serotype 14) (Prokaryotes > Bacteria > Bacilli > Streptococcus)
Projected from a reference pathway through KEGG orthologs, so not all of it need apply to this organism.
Class: Metabolism > Carbohydrate metabolism

Reactions:
* D-Fructose 6-phosphate <=> D-Mannose 6-phosphate. D-Mannose 6-phosphate <=> D-Fructose 6-phosphate (R00772, EC 5.3.1.8). Catalysed by mannose-6-phosphate isomerase: SSUJS14_1576.
* D-Fructose => D-Fructose 6-phosphate. ATP + D-Fructose <=> ADP + D-Fructose 6-phosphate (R00760, EC 2.7.1.4). Catalysed by fructokinase: SSUJS14_1778.
* D-Fructose 6-phosphate => D-Fructose 1,6-bisphosphate. ATP + D-Fructose 6-phosphate <=> ADP + D-Fructose 1,6-bisphosphate (R00756, EC 2.7.1.11). Catalysed by 6-phosphofructokinase 1: SSUJS14_0506.
* D-Fructose 1,6-bisphosphate <=> D-Glyceraldehyde 3-phosphate. D-Fructose 1,6-bisphosphate <=> Glycerone phosphate + D-Glyceraldehyde 3-phosphate (R01068, EC 4.1.2.13). Catalysed by fructose-bisphosphate aldolase, class II: SSUJS14_0320.
* D-Glyceraldehyde 3-phosphate <=> Glycerone phosphate (R01015, EC 5.3.1.1). Catalysed by triosephosphate isomerase (TIM): tpiA (SSUJS14_0495).
* D-Fructose 1-phosphate <=> Glycerone phosphate + D-Glyceraldehyde (R02568, EC 4.1.2.13). Catalysed by fructose-bisphosphate aldolase, class II: SSUJS14_0320.
* D-Fructose 1-phosphate => D-Fructose 1,6-bisphosphate. ATP + D-Fructose 1-phosphate <=> ADP + D-Fructose 1,6-bisphosphate (R13203, EC 2.7.1.56). Catalysed by 1-phosphofructokinase: SSUJS14_0905.
* D-Fructose => D-Fructose 1-phosphate. Protein N(pi)-phospho-L-histidine + D-Fructose <=> Protein histidine + D-Fructose 1-phosphate (R03232, EC 2.7.1.202). Catalysed by fructose PTS system EIIA component: SSUJS14_0906.
* D-Mannose => D-Mannose 6-phosphate. Protein N(pi)-phospho-L-histidine + D-Mannose <=> Protein histidine + D-Mannose 6-phosphate (R02630, EC 2.7.1.191). Catalysed by mannose PTS system EIIA component: SSUJS14_0420, manL (SSUJS14_1742); mannose PTS system EIIAB component: SSUJS14_0417, manL (SSUJS14_1742); mannose PTS system EIIC component: SSUJS14_0418, SSUJS14_1337, SSUJS14_1743; mannose PTS system EIID component: SSUJS14_0419, SSUJS14_1336, SSUJS14_1744.
* alpha-D-Glucose <=> D-Fructose (R00878, EC 5.3.1.5). Catalysed by xylose isomerase: SSUJS14_1342.
